AGORA2 Escherichia coli KTE62: Zeatin biosynthesis
Organism: Escherichia coli KTE62
3 reactions and 4 genes.

- ATP + Dimethylallyl diphosphate + H+ <-> Isopentenyladenosine-5-triphosphate + Diphosphate in the cytosol. 2-Isopentenyl-diphosphate:ATP delta2-isopentenyltransferase, encoded by A1SW_RS03600 or WP_000764750.1.
- O-Acetyl-L-serine + trans-Zeatin <-> Acetate + H+ + Lupinate in the cytosol. O-Acetyl-L-serine acetate-lyase (adding N6-substituted adenine), encoded by WP_001190234.1 or WP_001109195.1.
- ADP + Dimethylallyl diphosphate + H+ <-> Isopnetenyladenosine-5-diphosphate + Diphosphate in the cytosol. 2-Isopentenyl-diphosphate:ADP delta2-isopentenyltransferase, encoded by WP_000764750.1 or A1SW_RS03600.